# Arginine and proline metabolism - Halomonas sp. RT37
KEGG pathway hart00330
Organism: Halomonas sp. RT37
Projected from a reference pathway through KEGG orthologs, so not all of it need apply to this organism.
Only part of this genome's gene assignments is listed here.
Class: Metabolism > Amino acid metabolism

Proline degradation, proline => glutamate (module M00970, complete in this genome):
Step 1: L-Proline => (S)-1-Pyrroline-5-carboxylate. L-Proline + Quinone <=> (S)-1-Pyrroline-5-carboxylate + Hydroquinone (R01253, EC 1.5.5.2). Catalysed by RHH-type transcriptional regulator, proline utilization regulon repressor / proline dehydrogenase / delta 1-pyrroline-5-carboxylate dehydrogenase: putA (NFG58_13635).
Step 2: (S)-1-Pyrroline-5-carboxylate <=> L-Glutamate 5-semialdehyde. L-Glutamate 5-semialdehyde <=> (S)-1-Pyrroline-5-carboxylate + H2O (R03314). Non-enzymatic.
Step 3: L-Glutamate 5-semialdehyde => L-Glutamate. L-Glutamate 5-semialdehyde + NADP+ + H2O <=> L-Glutamate + NADPH + H+ (R13148, EC 1.2.1.88). Catalysed by RHH-type transcriptional regulator, proline utilization regulon repressor / proline dehydrogenase / delta 1-pyrroline-5-carboxylate dehydrogenase: putA.

Further reactions:
  N2-Succinyl-L-arginine => N2-Succinyl-L-ornithine. N2-Succinyl-L-arginine + 2 H2O <=> N2-Succinyl-L-ornithine + CO2 + 2 Ammonia (R04189, EC 3.5.3.23). Catalysed by succinylarginine dihydrolase: astB (NFG58_03190).
  N-Succinyl-L-glutamate 5-semialdehyde => N-Succinyl-L-glutamate. N-Succinyl-L-glutamate 5-semialdehyde + NAD+ + H2O <=> N-Succinyl-L-glutamate + NADH + H+ (R05049, EC 1.2.1.71). Catalysed by succinylglutamic semialdehyde dehydrogenase: astD (NFG58_03185).
  L-Glutamate => L-Glutamyl 5-phosphate. ATP + L-Glutamate <=> ADP + L-Glutamyl 5-phosphate (R00239, EC 2.7.2.11). Catalysed by glutamate 5-kinase: proB (NFG58_18510).
  L-Glutamate 5-semialdehyde => L-Glutamate. L-Glutamate 5-semialdehyde + NAD+ + H2O <=> L-Glutamate + NADH + H+ (R00245, EC 1.2.1.88). Catalysed by RHH-type transcriptional regulator, proline utilization regulon repressor / proline dehydrogenase / delta 1-pyrroline-5-carboxylate dehydrogenase: putA.
  (S)-1-Pyrroline-5-carboxylate => L-Glutamate. (S)-1-Pyrroline-5-carboxylate + NAD+ + 2 H2O <=> L-Glutamate + NADH + H+ (R00707, EC 1.2.1.88). Catalysed by RHH-type transcriptional regulator, proline utilization regulon repressor / proline dehydrogenase / delta 1-pyrroline-5-carboxylate dehydrogenase: putA.
  L-4-Hydroxyglutamate semialdehyde => L-erythro-4-Hydroxyglutamate. L-erythro-4-Hydroxyglutamate + NADH + H+ <=> L-4-Hydroxyglutamate semialdehyde + NAD+ + H2O (R05051, EC 1.2.1.88). Catalysed by RHH-type transcriptional regulator, proline utilization regulon repressor / proline dehydrogenase / delta 1-pyrroline-5-carboxylate dehydrogenase: putA.
  L-1-Pyrroline-3-hydroxy-5-carboxylate => L-erythro-4-Hydroxyglutamate. L-1-Pyrroline-3-hydroxy-5-carboxylate + NAD+ + 2 H2O <=> L-erythro-4-Hydroxyglutamate + NADH + H+ (R04444, EC 1.2.1.88). Catalysed by RHH-type transcriptional regulator, proline utilization regulon repressor / proline dehydrogenase / delta 1-pyrroline-5-carboxylate dehydrogenase: putA.
  L-1-Pyrroline-3-hydroxy-5-carboxylate => L-erythro-4-Hydroxyglutamate. L-1-Pyrroline-3-hydroxy-5-carboxylate + NADP+ + 2 H2O <=> L-erythro-4-Hydroxyglutamate + NADPH + H+ (R04445, EC 1.2.1.88). Catalysed by RHH-type transcriptional regulator, proline utilization regulon repressor / proline dehydrogenase / delta 1-pyrroline-5-carboxylate dehydrogenase: putA.

Modules complete in this genome:
  Proline degradation, proline => glutamate (M00970)
